A KEGG organism pathway
Organism: Hymenobacter sp. PAMC 26628 (Prokaryotes > Bacteria > Bacteroidota > Hymenobacter)
Projected from a reference pathway through KEGG orthologs, so not all of it need apply to this organism.

[Reaction sequence 1]
1. L-Glutamate => L-Glutamyl-tRNA(Glu). tRNA(Glu) + L-Glutamate + ATP <=> L-Glutamyl-tRNA(Glu) + Diphosphate + AMP (R05578, EC 6.1.1.17). Catalysed by glutamyl-tRNA synthetase: AXW84_03250, AXW84_21335.
2. L-Glutamyl-tRNA(Glu) => (S)-4-Amino-5-oxopentanoate. L-Glutamyl-tRNA(Glu) + NADPH + H+ <=> (S)-4-Amino-5-oxopentanoate + tRNA(Glu) + NADP+ (R04109, EC 1.2.1.70). Catalysed by glutamyl-tRNA reductase: AXW84_20530.
3. (S)-4-Amino-5-oxopentanoate => 5-Aminolevulinate. 5-Aminolevulinate <=> (S)-4-Amino-5-oxopentanoate (R02272, EC 5.4.3.8). Catalysed by glutamate-1-semialdehyde 2,1-aminomutase: AXW84_01650, AXW84_10905.
4. 5-Aminolevulinate => Porphobilinogen. 2 5-Aminolevulinate <=> Porphobilinogen + 2 H2O (R00036, EC 4.2.1.24). Catalysed by porphobilinogen synthase: AXW84_00835.
5. Porphobilinogen => Hydroxymethylbilane. 4 Porphobilinogen + H2O <=> Hydroxymethylbilane + 4 Ammonia (R00084, EC 2.5.1.61). Catalysed by hydroxymethylbilane synthase: AXW84_17105.
6. Hydroxymethylbilane => Uroporphyrinogen III. Hydroxymethylbilane <=> Uroporphyrinogen III + H2O (R03165, EC 4.2.1.75). Catalysed by uroporphyrinogen-III synthase: AXW84_19460.
7. Uroporphyrinogen III => Coproporphyrinogen III. Uroporphyrinogen III <=> Coproporphyrinogen III + 4 CO2 (R03197, EC 4.1.1.37). Catalysed by uroporphyrinogen decarboxylase: hemE (AXW84_05570).
8. Coproporphyrinogen III => Protoporphyrinogen IX. Coproporphyrinogen III + Oxygen <=> Protoporphyrinogen IX + 2 CO2 + 2 H2O (R03220, EC 1.3.3.3). Catalysed by coproporphyrinogen III oxidase: AXW84_09690.
9. Protoporphyrinogen IX => Protoporphyrin. Protoporphyrinogen IX + 3 Oxygen <=> Protoporphyrin + 3 Hydrogen peroxide (R03222, EC 1.3.3.4). Catalysed by protoporphyrinogen/coproporphyrinogen III oxidase: AXW84_14880.
10. Protoporphyrin => Heme. Protoporphyrin + Fe2+ <=> Heme + 2 H+ (R00310, EC 4.98.1.1). Catalysed by protoporphyrin/coproporphyrin ferrochelatase: AXW84_02545.

[Reaction sequence 2]
1. Cob(II)yrinate a,c diamide => Adenosyl cobyrinate a,c diamide. 2 ATP + 2 Cob(II)yrinate a,c diamide + [Reduced NADPH---hemoprotein reductase] <=> 2 Triphosphate + 2 Adenosyl cobyrinate a,c diamide + [Oxidized NADPH---hemoprotein reductase] (R12184, EC 2.5.1.17). Catalysed by cob(I)alamin adenosyltransferase: AXW84_07525, AXW84_16095.
2. Adenosyl cobyrinate a,c diamide => Adenosyl cobyrinate hexaamide. Adenosyl cobyrinate a,c diamide + 4 L-Glutamine + 4 ATP + 4 H2O <=> Adenosyl cobyrinate hexaamide + 4 L-Glutamate + 4 Orthophosphate + 4 ADP (R05225, EC 6.3.5.10). Catalysed by adenosylcobyric acid synthase: AXW84_07455.
3. Adenosyl cobyrinate hexaamide => Adenosyl cobinamide. ATP + Adenosyl cobyrinate hexaamide + (R)-1-Aminopropan-2-ol <=> ADP + Orthophosphate + Adenosyl cobinamide (R07302, EC 6.3.1.10). Catalysed by adenosylcobinamide-phosphate synthase: AXW84_07465.
4. Adenosyl cobinamide => Adenosyl cobinamide phosphate. Adenosyl cobinamide + ATP <=> Adenosyl cobinamide phosphate + ADP (R05221, EC 2.7.1.156). Catalysed by adenosylcobinamide kinase / adenosylcobinamide-phosphate guanylyltransferase: AXW84_07520. Alternatively: Adenosyl cobinamide + GTP <=> Adenosyl cobinamide phosphate + GDP (R06558, EC 2.7.1.156). Catalysed by adenosylcobinamide kinase / adenosylcobinamide-phosphate guanylyltransferase: AXW84_07520.
Alternative to steps 3-4: Adenosyl cobyrinate hexaamide => Adenosyl cobinamide phosphate. Adenosyl cobyrinate hexaamide + D-1-Aminopropan-2-ol O-phosphate + ATP <=> Adenosyl cobinamide phosphate + ADP + Orthophosphate (R06529, EC 6.3.1.10). Catalysed by adenosylcobinamide-phosphate synthase: AXW84_07465.
5. Adenosyl cobinamide phosphate => Adenosine-GDP-cobinamide. Adenosyl cobinamide phosphate + GTP <=> Adenosine-GDP-cobinamide + Diphosphate (R05222, EC 2.7.7.62). Catalysed by adenosylcobinamide kinase / adenosylcobinamide-phosphate guanylyltransferase: AXW84_07520.
6. New starting compound: Dimethylbenzimidazole => N1-(5-Phospho-alpha-D-ribosyl)-5,6-dimethylbenzimidazole. Nicotinate D-ribonucleotide + Dimethylbenzimidazole <=> Nicotinate + N1-(5-Phospho-alpha-D-ribosyl)-5,6-dimethylbenzimidazole + H+ (R04148, EC 2.4.2.21). Catalysed by nicotinate-nucleotide--dimethylbenzimidazole phosphoribosyltransferase: AXW84_07530.
7. N1-(5-Phospho-alpha-D-ribosyl)-5,6-dimethylbenzimidazole => alpha-Ribazole. N1-(5-Phospho-alpha-D-ribosyl)-5,6-dimethylbenzimidazole + H2O <=> alpha-Ribazole + Orthophosphate (R04594, EC 3.1.3.73). Catalysed by alpha-ribazole phosphatase: AXW84_07540.
8. Adenosine-GDP-cobinamide + alpha-Ribazole => Cobamide coenzyme. Cobamide coenzyme + GMP <=> Adenosine-GDP-cobinamide + alpha-Ribazole (R05223, EC 2.7.8.26). Catalysed by adenosylcobinamide-GDP ribazoletransferase: AXW84_07535.

[Reaction sequence 3]
1. L-Tryptophan => L-Formylkynurenine. L-Tryptophan + Oxygen <=> L-Formylkynurenine (R00678, EC 1.13.11.11). Catalysed by tryptophan 2,3-dioxygenase: AXW84_09215.
2. L-Formylkynurenine => L-Kynurenine. L-Formylkynurenine + H2O <=> Formate + L-Kynurenine (R01959, EC 3.5.1.9). Catalysed by arylformamidase: AXW84_13330.
3. L-Kynurenine => 3-Hydroxy-L-kynurenine. L-Kynurenine + Oxygen + NADPH + H+ <=> 3-Hydroxy-L-kynurenine + NADP+ + H2O (R01960, EC 1.14.13.9). Catalysed by kynurenine 3-monooxygenase: AXW84_20415.
4. 3-Hydroxy-L-kynurenine => 3-Hydroxyanthranilate. 3-Hydroxy-L-kynurenine + H2O <=> 3-Hydroxyanthranilate + L-Alanine (R02668, EC 3.7.1.3). Catalysed by kynureninase: AXW84_19835.
5. 3-Hydroxyanthranilate => 2-Amino-3-carboxymuconate semialdehyde. 3-Hydroxyanthranilate + Oxygen <=> 2-Amino-3-carboxymuconate semialdehyde (R02665, EC 1.13.11.6). Catalysed by 3-hydroxyanthranilate 3,4-dioxygenase: AXW84_19840.
6. 2-Amino-3-carboxymuconate semialdehyde => Quinolinate. Quinolinate + H2O <=> 2-Amino-3-carboxymuconate semialdehyde (R04293). Non-enzymatic.
7. Quinolinate => Nicotinate D-ribonucleotide. Nicotinate D-ribonucleotide + Diphosphate + CO2 <=> Quinolinate + 5-Phospho-alpha-D-ribose 1-diphosphate (R03348, EC 2.4.2.19). Catalysed by nicotinate-nucleotide pyrophosphorylase (carboxylating): AXW84_21555.
8. Nicotinate D-ribonucleotide => Deamino-NAD+. ATP + Nicotinate D-ribonucleotide <=> Diphosphate + Deamino-NAD+ (R03005, EC 2.7.7.18). Catalysed by nicotinate-nucleotide adenylyltransferase: AXW84_18075.
9. Deamino-NAD+ => NAD+. ATP + Deamino-NAD+ + L-Glutamine + H2O <=> AMP + Diphosphate + NAD+ + L-Glutamate (R00257, EC 6.3.5.1). Catalysed by NAD+ synthase (glutamine-hydrolysing): AXW84_04100.

[Reaction sequence 4 (genes listed for only part of it)]
1. GTP => Formamidopyrimidine nucleoside triphosphate. GTP + H2O <=> Formamidopyrimidine nucleoside triphosphate (R00428, EC 3.5.4.16). Catalysed by GTP cyclohydrolase IA: AXW84_16510.
2. Formamidopyrimidine nucleoside triphosphate => 2,5-Diaminopyrimidine nucleoside triphosphate. Formamidopyrimidine nucleoside triphosphate + H2O <=> 2,5-Diaminopyrimidine nucleoside triphosphate + Formate (R05046, EC 3.5.4.16). Catalysed by GTP cyclohydrolase IA: AXW84_16510.
3. 2,5-Diaminopyrimidine nucleoside triphosphate <=> 2,5-Diamino-6-(5'-triphosphoryl-3',4'-trihydroxy-2'-oxopentyl)-amino-4-oxopyrimidine (R05048, EC 3.5.4.16). Catalysed by GTP cyclohydrolase IA: AXW84_16510.
4. 2,5-Diamino-6-(5'-triphosphoryl-3',4'-trihydroxy-2'-oxopentyl)-amino-4-oxopyrimidine => 7,8-Dihydroneopterin 3'-triphosphate. 7,8-Dihydroneopterin 3'-triphosphate + H2O <=> 2,5-Diamino-6-(5'-triphosphoryl-3',4'-trihydroxy-2'-oxopentyl)-amino-4-oxopyrimidine (R04639, EC 3.5.4.16). Catalysed by GTP cyclohydrolase IA: AXW84_16510.
5. 7,8-Dihydroneopterin 3'-triphosphate => Dihydroneopterin phosphate. Reaction R04638. No gene is listed for this step.
6. Dihydroneopterin phosphate => 7,8-Dihydroneopterin. Reaction R04621. No gene is listed for this step.
Alternative to steps 5-6: 7,8-Dihydroneopterin 3'-triphosphate => 7,8-Dihydroneopterin. 7,8-Dihydroneopterin 3'-triphosphate + 3 H2O <=> 7,8-Dihydroneopterin + 3 Orthophosphate (R04620, EC 3.1.3.1). Catalysed by alkaline phosphatase: AXW84_09835.
7. 7,8-Dihydroneopterin => 6-(Hydroxymethyl)-7,8-dihydropterin. 7,8-Dihydroneopterin <=> Glycolaldehyde + 6-(Hydroxymethyl)-7,8-dihydropterin (R03504, EC 4.1.2.25). Catalysed by 7,8-dihydroneopterin aldolase/epimerase/oxygenase: AXW84_16370.
8. 6-(Hydroxymethyl)-7,8-dihydropterin => 6-Hydroxymethyl-7,8-dihydropterin diphosphate. ATP + 6-(Hydroxymethyl)-7,8-dihydropterin <=> AMP + 6-Hydroxymethyl-7,8-dihydropterin diphosphate (R03503, EC 2.7.6.3). Catalysed by 2-amino-4-hydroxy-6-hydroxymethyldihydropteridine diphosphokinase: AXW84_06375.
9. From the product of step 7: 6-(Hydroxymethyl)-7,8-dihydropterin => Dihydropteroate. 6-(Hydroxymethyl)-7,8-dihydropterin + 4-Aminobenzoate <=> Dihydropteroate + H2O (R03066, EC 2.5.1.15). Catalysed by dihydropteroate synthase: AXW84_01065.
10. From the product of step 8: 6-Hydroxymethyl-7,8-dihydropterin diphosphate => Dihydropteroate. 6-Hydroxymethyl-7,8-dihydropterin diphosphate + 4-Aminobenzoate <=> Diphosphate + Dihydropteroate (R03067, EC 2.5.1.15). Catalysed by dihydropteroate synthase: AXW84_01065.
11. Dihydropteroate => Dihydrofolate. ATP + Dihydropteroate + L-Glutamate <=> ADP + Orthophosphate + Dihydrofolate (R02237, EC 6.3.2.12, 6.3.2.17). Catalysed by dihydrofolate synthase / folylpolyglutamate synthase: AXW84_09295.
12. Dihydrofolate <=> Tetrahydrofolate. Tetrahydrofolate + NAD+ <=> Dihydrofolate + NADH + H+ (R00936, EC 1.5.1.3). Catalysed by dihydrofolate reductase: AXW84_13570. Alternatively: Tetrahydrofolate + NADP+ <=> Dihydrofolate + NADPH + H+ (R00939, EC 1.5.1.3). Catalysed by dihydrofolate reductase: AXW84_13570.

[Reaction sequence 5]
1. UMP <=> UDP. ATP + UMP <=> ADP + UDP (R00158, EC 2.7.4.22). Catalysed by uridylate kinase: pyrH (AXW84_18065).
2. UDP <=> UTP. ATP + UDP <=> ADP + UTP (R00156, EC 2.7.4.6). Catalysed by nucleoside-diphosphate kinase: AXW84_02950.
3. UTP => CTP. ATP + UTP + Ammonia <=> ADP + Orthophosphate + CTP (R00571, EC 6.3.4.2). Catalysed by CTP synthase: AXW84_15510. Alternatively: ATP + UTP + L-Glutamine + H2O <=> ADP + Orthophosphate + CTP + L-Glutamate (R00573, EC 6.3.4.2). Catalysed by CTP synthase: AXW84_15510.
4. CTP <=> CDP. ATP + CDP <=> ADP + CTP (R00570, EC 2.7.4.6). Catalysed by nucleoside-diphosphate kinase: AXW84_02950.

[Reaction sequence 6]
1. L-Valine <=> 3-Methyl-2-oxobutanoic acid. L-Valine + 2-Oxoglutarate <=> 3-Methyl-2-oxobutanoic acid + L-Glutamate (R01214, EC 2.6.1.42). Catalysed by branched-chain amino acid aminotransferase: AXW84_16100.
2. 3-Methyl-2-oxobutanoic acid => 2-Dehydropantoate. 5,10-Methylenetetrahydrofolate + 3-Methyl-2-oxobutanoic acid + H2O <=> Tetrahydrofolate + 2-Dehydropantoate (R01226, EC 2.1.2.11). Catalysed by 3-methyl-2-oxobutanoate hydroxymethyltransferase: AXW84_16455.
3. 2-Dehydropantoate => (R)-Pantoate. (R)-Pantoate + NADP+ <=> 2-Dehydropantoate + NADPH + H+ (R02472, EC 1.1.1.169). Catalysed by 2-dehydropantoate 2-reductase: AXW84_21985.
4. New starting compound: L-Aspartate => beta-Alanine. L-Aspartate <=> beta-Alanine + CO2 (R00489, EC 4.1.1.11). Catalysed by aspartate 1-decarboxylase: AXW84_21300.
5. (R)-Pantoate + beta-Alanine => Pantothenate. ATP + (R)-Pantoate + beta-Alanine <=> AMP + Diphosphate + Pantothenate (R02473, EC 6.3.2.1). Catalysed by pantoate--beta-alanine ligase: AXW84_21305.

[Reaction sequence 7]
1. Pantothenate => D-4'-Phosphopantothenate. ATP + Pantothenate <=> ADP + D-4'-Phosphopantothenate (R03018, EC 2.7.1.33). Catalysed by type III pantothenate kinase: AXW84_21095.
2. D-4'-Phosphopantothenate => (R)-4'-Phosphopantothenoyl-L-cysteine. CTP + D-4'-Phosphopantothenate + L-Cysteine <=> CMP + Diphosphate + (R)-4'-Phosphopantothenoyl-L-cysteine (R04231, EC 6.3.2.5). Catalysed by phosphopantothenoylcysteine decarboxylase / phosphopantothenate---cysteine ligase: AXW84_04885.
3. (R)-4'-Phosphopantothenoyl-L-cysteine => Pantetheine 4'-phosphate. (R)-4'-Phosphopantothenoyl-L-cysteine <=> Pantetheine 4'-phosphate + CO2 (R03269, EC 4.1.1.36). Catalysed by phosphopantothenoylcysteine decarboxylase: AXW84_04880; phosphopantothenoylcysteine decarboxylase / phosphopantothenate---cysteine ligase: AXW84_04885.
4. Pantetheine 4'-phosphate => Dephospho-CoA. ATP + Pantetheine 4'-phosphate <=> Diphosphate + Dephospho-CoA (R03035, EC 2.7.7.3). Catalysed by pantetheine-phosphate adenylyltransferase: AXW84_14130.
5. Dephospho-CoA => CoA. ATP + Dephospho-CoA <=> ADP + CoA (R00130, EC 2.7.1.24). Catalysed by dephospho-CoA kinase: AXW84_20495.

[Reaction sequence 8]
1. IMP => N6-(1,2-Dicarboxyethyl)-AMP. GTP + IMP + L-Aspartate <=> GDP + Orthophosphate + N6-(1,2-Dicarboxyethyl)-AMP (R01135, EC 6.3.4.4). Catalysed by adenylosuccinate synthase: AXW84_14960.
2. N6-(1,2-Dicarboxyethyl)-AMP => AMP. N6-(1,2-Dicarboxyethyl)-AMP <=> Fumarate + AMP (R01083, EC 4.3.2.2). Catalysed by adenylosuccinate lyase: AXW84_14895.
3. AMP => ADP. ATP + AMP <=> 2 ADP (R00127, EC 2.7.4.3). Catalysed by adenylate kinase: AXW84_04555.
4. ADP => ATP. ATP + NDP <=> ADP + Nucleoside triphosphate (R00331, EC 2.7.4.6). Catalysed by nucleoside-diphosphate kinase: AXW84_02950.

[Reaction sequence 9]
1. Tetrahydrofolate => 5,10-Methylenetetrahydrofolate. 5,10-Methylenetetrahydrofolate + Glycine + H2O <=> Tetrahydrofolate + L-Serine (R00945, EC 2.1.2.1). Catalysed by glycine hydroxymethyltransferase: glyA (AXW84_20380).
2. 5,10-Methylenetetrahydrofolate <=> 5,10-Methenyltetrahydrofolate. 5,10-Methylenetetrahydrofolate + NADP+ <=> 5,10-Methenyltetrahydrofolate + NADPH (R01220, EC 1.5.1.5). Catalysed by methylenetetrahydrofolate dehydrogenase (NADP+) / methenyltetrahydrofolate cyclohydrolase: AXW84_08220.
3. 5,10-Methenyltetrahydrofolate <=> 10-Formyltetrahydrofolate. 5,10-Methenyltetrahydrofolate + H2O <=> 10-Formyltetrahydrofolate + H+ (R01655, EC 3.5.4.9). Catalysed by methylenetetrahydrofolate dehydrogenase (NADP+) / methenyltetrahydrofolate cyclohydrolase: AXW84_08220.
4. 10-Formyltetrahydrofolate => Tetrahydrofolate. Tetrahydrofolate + Formate + ATP <=> ADP + Orthophosphate + 10-Formyltetrahydrofolate (R00943, EC 6.3.4.3). Catalysed by formate--tetrahydrofolate ligase: AXW84_22165.

[Reaction sequence 10]
1. Octanoyl-[acp] => [Lipoyl-carrier protein E2]-N6-octanoyl-L-lysine. Octanoyl-[acp] + Lipoyl-carrier protein E2 <=> [Lipoyl-carrier protein E2]-N6-octanoyl-L-lysine + Acyl-carrier protein (R12427, EC 2.3.1.181). Catalysed by lipoyl(octanoyl) transferase: AXW84_19480.
2. [Lipoyl-carrier protein E2]-N6-octanoyl-L-lysine => Enzyme N6-(dihydrolipoyl)lysine. [Lipoyl-carrier protein E2]-N6-octanoyl-L-lysine + [Fe-S] cluster scaffold protein carrying a [4Fe-4S]2+ cluster + 2 S-Adenosyl-L-methionine + 2 Reduced [2Fe-2S] ferredoxin + 8 H+ <=> Enzyme N6-(dihydrolipoyl)lysine + [Fe-S] cluster scaffold protein + 2 Hydrogen sulfide + 4 Fe2+ + 2 L-Methionine + 2 5'-Deoxyadenosine + 2 Oxidized [2Fe-2S] ferredoxin (R12423, EC 2.8.1.8). Catalysed by lipoyl synthase: AXW84_01470.
3. From the substrate of step 1: Octanoyl-[acp] => [Glycine cleavage system H]-N6-octanoyl-L-lysine. Octanoyl-[acp] + Glycine cleavage system H <=> [Glycine cleavage system H]-N6-octanoyl-L-lysine + Acyl-carrier protein (R12428, EC 2.3.1.181). Catalysed by lipoyl(octanoyl) transferase: AXW84_19480.
4. [Glycine cleavage system H]-N6-octanoyl-L-lysine => Dihydrolipoylprotein. [Glycine cleavage system H]-N6-octanoyl-L-lysine + [Fe-S] cluster scaffold protein carrying a [4Fe-4S]2+ cluster + 2 S-Adenosyl-L-methionine + 2 Reduced [2Fe-2S] ferredoxin + 8 H+ <=> Dihydrolipoylprotein + [Fe-S] cluster scaffold protein + 2 Hydrogen sulfide + 4 Fe2+ + 2 L-Methionine + 2 5'-Deoxyadenosine + 2 Oxidized [2Fe-2S] ferredoxin (R12424, EC 2.8.1.8). Catalysed by lipoyl synthase: AXW84_01470.

[Reaction sequence 11 (genes listed for only part of it)]
1. GTP => 2,5-Diamino-6-(5-phospho-D-ribosylamino)pyrimidin-4(3H)-one. GTP + 4 H2O <=> Formate + 2,5-Diamino-6-(5-phospho-D-ribosylamino)pyrimidin-4(3H)-one + 2 Orthophosphate (R00425, EC 3.5.4.25). Catalysed by 3,4-dihydroxy 2-butanone 4-phosphate synthase / GTP cyclohydrolase II: AXW84_10615.
2. 2,5-Diamino-6-(5-phospho-D-ribosylamino)pyrimidin-4(3H)-one => 5-Amino-6-(5'-phosphoribosylamino)uracil. 2,5-Diamino-6-(5-phospho-D-ribosylamino)pyrimidin-4(3H)-one + H2O <=> 5-Amino-6-(5'-phosphoribosylamino)uracil + Ammonia (R03459, EC 3.5.4.26). Catalysed by diaminohydroxyphosphoribosylaminopyrimidine deaminase / 5-amino-6-(5-phosphoribosylamino)uracil reductase: AXW84_21490.
3. 5-Amino-6-(5'-phosphoribosylamino)uracil => 5-Amino-6-(5'-phospho-D-ribitylamino)uracil. 5-Amino-6-(5'-phospho-D-ribitylamino)uracil + NADP+ <=> 5-Amino-6-(5'-phosphoribosylamino)uracil + NADPH + H+ (R03458, EC 1.1.1.193). Catalysed by diaminohydroxyphosphoribosylaminopyrimidine deaminase / 5-amino-6-(5-phosphoribosylamino)uracil reductase: AXW84_21490.
4. 5-Amino-6-(5'-phospho-D-ribitylamino)uracil => 5-Amino-6-(1-D-ribitylamino)uracil. Reaction R07280. No gene is listed for this step.
5. New starting compound: D-Ribulose 5-phosphate => L-3,4-Dihydroxybutan-2-one 4-phosphate. D-Ribulose 5-phosphate <=> L-3,4-Dihydroxybutan-2-one 4-phosphate + Formate (R07281, EC 4.1.99.12). Catalysed by 3,4-dihydroxy 2-butanone 4-phosphate synthase / GTP cyclohydrolase II: AXW84_10615.
6. 5-Amino-6-(1-D-ribitylamino)uracil + L-3,4-Dihydroxybutan-2-one 4-phosphate => 6,7-Dimethyl-8-(D-ribityl)lumazine. 5-Amino-6-(1-D-ribitylamino)uracil + L-3,4-Dihydroxybutan-2-one 4-phosphate <=> 6,7-Dimethyl-8-(D-ribityl)lumazine + 2 H2O + Orthophosphate (R04457, EC 2.5.1.78). Catalysed by 6,7-dimethyl-8-ribityllumazine synthase: AXW84_21080.
7. 6,7-Dimethyl-8-(D-ribityl)lumazine => Riboflavin. 2 6,7-Dimethyl-8-(D-ribityl)lumazine <=> Riboflavin + 5-Amino-6-(1-D-ribitylamino)uracil (R00066, EC 2.5.1.9). Catalysed by riboflavin synthase: AXW84_09720.
8. Riboflavin => FMN. ATP + Riboflavin <=> ADP + FMN (R00549, EC 2.7.1.26). Catalysed by riboflavin kinase / FMN adenylyltransferase: AXW84_15660.
9. FMN => FAD. ATP + FMN <=> Diphosphate + FAD (R00161, EC 2.7.7.2). Catalysed by riboflavin kinase / FMN adenylyltransferase: AXW84_15660.

[Reaction sequence 12 (genes listed for only part of it)]
1. L-Glutamyl-tRNA(Glu) => (S)-4-Amino-5-oxopentanoate. Reaction R04109 (AXW84_20530), as in step 2 of reaction sequence 1.
2. (S)-4-Amino-5-oxopentanoate => 5-Aminolevulinate. Reaction R02272 (AXW84_01650, AXW84_10905), as in step 3 of reaction sequence 1.
3. 5-Aminolevulinate => Porphobilinogen. Reaction R00036 (AXW84_00835), as in step 4 of reaction sequence 1.
4. Porphobilinogen => Hydroxymethylbilane. Reaction R00084 (AXW84_17105), as in step 5 of reaction sequence 1.
5. Hydroxymethylbilane => Uroporphyrinogen III. Reaction R03165 (AXW84_19460), as in step 6 of reaction sequence 1.
6. Uroporphyrinogen III => Coproporphyrinogen III. Reaction R03197 (hemE), as in step 7 of reaction sequence 1.
7. Coproporphyrinogen III => Coproporphyrin III. Coproporphyrinogen III + 3 Oxygen <=> Coproporphyrin III + 3 Hydrogen peroxide (R04178, EC 1.3.3.15). Catalysed by protoporphyrinogen/coproporphyrinogen III oxidase: AXW84_14880.
8. Coproporphyrin III => Fe-coproporphyrin III. Fe-coproporphyrin III + 2 H+ <=> Coproporphyrin III + Fe2+ (R11329, EC 4.99.1.9). Catalysed by protoporphyrin/coproporphyrin ferrochelatase: AXW84_02545.
9. Fe-coproporphyrin III => Heme. Reaction R11522. No gene is listed for this step.

[Reaction sequence 13 (genes listed for only part of it)]
1. Chorismate <=> Isochorismate. Reaction R01717. No gene is listed for this step.
2. Isochorismate => 2-Succinyl-5-enolpyruvyl-6-hydroxy-3-cyclohexene-1-carboxylate. Isochorismate + 2-Oxoglutarate <=> 2-Succinyl-5-enolpyruvyl-6-hydroxy-3-cyclohexene-1-carboxylate + CO2 (R08165, EC 2.2.1.9). Catalysed by 2-succinyl-5-enolpyruvyl-6-hydroxy-3-cyclohexene-1-carboxylate synthase: AXW84_14410.
3. 2-Succinyl-5-enolpyruvyl-6-hydroxy-3-cyclohexene-1-carboxylate => (1R,6R)-6-Hydroxy-2-succinylcyclohexa-2,4-diene-1-carboxylate. Reaction R08166. No gene is listed for this step.
4. (1R,6R)-6-Hydroxy-2-succinylcyclohexa-2,4-diene-1-carboxylate => 2-Succinylbenzoate. 2-Succinylbenzoate + H2O <=> (1R,6R)-6-Hydroxy-2-succinylcyclohexa-2,4-diene-1-carboxylate (R04031, EC 4.2.1.113). Catalysed by o-succinylbenzoate synthase: AXW84_13790.
5. 2-Succinylbenzoate => 2-Succinylbenzoyl-CoA. ATP + 2-Succinylbenzoate + CoA <=> AMP + Diphosphate + 2-Succinylbenzoyl-CoA (R04030, EC 6.2.1.26). Catalysed by o-succinylbenzoate---CoA ligase: AXW84_14430.
6. 2-Succinylbenzoyl-CoA => 1,4-Dihydroxy-2-naphthoyl-CoA. 2-Succinylbenzoyl-CoA <=> 1,4-Dihydroxy-2-naphthoyl-CoA + H2O (R07263, EC 4.1.3.36). Catalysed by naphthoate synthase: AXW84_14415.
7. 1,4-Dihydroxy-2-naphthoyl-CoA => 1,4-Dihydroxy-2-naphthoate. 1,4-Dihydroxy-2-naphthoyl-CoA + H2O <=> 1,4-Dihydroxy-2-naphthoate + CoA (R07262, EC 3.1.2.28). Catalysed by 1,4-dihydroxy-2-naphthoyl-CoA hydrolase: AXW84_14400.
8. 1,4-Dihydroxy-2-naphthoate + all-trans-Polyprenyl diphosphate => Demethylmenaquinol. all-trans-Polyprenyl diphosphate + 1,4-Dihydroxy-2-naphthoate <=> Demethylmenaquinol + Diphosphate + CO2 (R10757, EC 2.5.1.74). Catalysed by 1,4-dihydroxy-2-naphthoate polyprenyltransferase: AXW84_14835.
9. Demethylmenaquinol => Menaquinol. Demethylmenaquinol + S-Adenosyl-L-methionine <=> Menaquinol + S-Adenosyl-L-homocysteine (R09736, EC 2.1.1.163). Catalysed by demethylmenaquinone methyltransferase / 2-methoxy-6-polyprenyl-1,4-benzoquinol methylase: AXW84_08595.

[Reaction sequence 14 (genes listed for only part of it)]
1. Malonyl-[acyl-carrier protein] => Malonyl-[acp] methyl ester. Reaction R09543. No gene is listed for this step.
2. Malonyl-[acp] methyl ester => 3-Ketoglutaryl-[acp] methyl ester. Malonyl-[acp] methyl ester + Malonyl-[acyl-carrier protein] <=> 3-Ketoglutaryl-[acp] methyl ester + CO2 + Acyl-carrier protein (R10115, EC 2.3.1.179). Catalysed by 3-oxoacyl-[acyl-carrier-protein] synthase II: AXW84_04090.
3. 3-Ketoglutaryl-[acp] methyl ester => 3-Hydroxyglutaryl-[acp] methyl ester. 3-Ketoglutaryl-[acp] methyl ester + NADPH + H+ <=> 3-Hydroxyglutaryl-[acp] methyl ester + NADP+ (R10116, EC 1.1.1.100). Catalysed by 3-oxoacyl-[acyl-carrier protein] reductase: AXW84_05630, AXW84_18640.
4. 3-Hydroxyglutaryl-[acp] methyl ester => Enoylglutaryl-[acp] methyl ester. Reaction R10117. No gene is listed for this step.
5. Enoylglutaryl-[acp] methyl ester => Glutaryl-[acp] methyl ester. Enoylglutaryl-[acp] methyl ester + NADPH + H+ <=> Glutaryl-[acp] methyl ester + NADP+ (R10118, EC 1.3.1.10). Catalysed by enoyl-[acyl-carrier protein] reductase I: AXW84_04900.
6. Glutaryl-[acp] methyl ester => 3-Ketopimeloyl-[acp] methyl ester. Glutaryl-[acp] methyl ester + Malonyl-[acyl-carrier protein] <=> 3-Ketopimeloyl-[acp] methyl ester + CO2 + Acyl-carrier protein (R10119, EC 2.3.1.179). Catalysed by 3-oxoacyl-[acyl-carrier-protein] synthase II: AXW84_04090.
7. 3-Ketopimeloyl-[acp] methyl ester => 3-Hydroxypimeloyl-[acp] methyl ester. 3-Ketopimeloyl-[acp] methyl ester + NADPH + H+ <=> 3-Hydroxypimeloyl-[acp] methyl ester + NADP+ (R10120, EC 1.1.1.100). Catalysed by 3-oxoacyl-[acyl-carrier protein] reductase: AXW84_05630, AXW84_18640.
8. 3-Hydroxypimeloyl-[acp] methyl ester => Enoylpimeloyl-[acp] methyl ester. Reaction R10121. No gene is listed for this step.
9. Enoylpimeloyl-[acp] methyl ester => Pimeloyl-[acyl-carrier protein] methyl ester. Enoylpimeloyl-[acp] methyl ester + NADPH + H+ <=> Pimeloyl-[acyl-carrier protein] methyl ester + NADP+ (R10122, EC 1.3.1.10). Catalysed by enoyl-[acyl-carrier protein] reductase I: AXW84_04900.
10. Pimeloyl-[acyl-carrier protein] methyl ester => Pimeloyl-[acyl-carrier protein]. Reaction R09725. No gene is listed for this step.

[Reaction sequence 15 (genes listed for only part of it)]
1. L-Glutamine => Carbamoyl phosphate. 2 ATP + L-Glutamine + HCO3- + H2O <=> 2 ADP + Orthophosphate + L-Glutamate + Carbamoyl phosphate (R00575, EC 6.3.5.5). Catalysed by carbamoyl-phosphate synthase large subunit: AXW84_07145; carbamoyl-phosphate synthase small subunit: AXW84_07150.
2. Carbamoyl phosphate => N-Carbamoyl-L-aspartate. Reaction R01397. No gene is listed for this step.
3. N-Carbamoyl-L-aspartate => (S)-Dihydroorotate. (S)-Dihydroorotate + H2O <=> N-Carbamoyl-L-aspartate (R01993, EC 3.5.2.3). Catalysed by dihydroorotase: AXW84_06450.
4. (S)-Dihydroorotate => Orotate. (S)-Dihydroorotate + Quinone <=> Orotate + Hydroquinone (R01868, EC 1.3.5.2). Catalysed by dihydroorotate dehydrogenase: AXW84_02775.
5. Orotate + 5-Phospho-alpha-D-ribose 1-diphosphate => Orotidine 5'-phosphate. Orotidine 5'-phosphate + Diphosphate <=> Orotate + 5-Phospho-alpha-D-ribose 1-diphosphate (R01870, EC 2.4.2.10). Catalysed by orotate phosphoribosyltransferase: AXW84_02145.
6. Orotidine 5'-phosphate => UMP. Orotidine 5'-phosphate <=> UMP + CO2 (R00965, EC 4.1.1.23). Catalysed by orotidine-5'-phosphate decarboxylase: AXW84_02140.

[Reaction sequence 16 (genes listed for only part of it)]
1. Glycine + NAD+ => ADP-5-ethyl-4-methylthiazole-2-carboxylate. Reaction R12026. No gene is listed for this step.
2. ADP-5-ethyl-4-methylthiazole-2-carboxylate => 2-(2-Carboxy-4-methylthiazol-5-yl)ethyl phosphate. Reaction R10711. No gene is listed for this step.
3. New starting compound: Aminoimidazole ribotide => 4-Amino-2-methyl-5-(phosphooxymethyl)pyrimidine. Reaction R03472. No gene is listed for this step.
4. 4-Amino-2-methyl-5-(phosphooxymethyl)pyrimidine => 4-Amino-5-hydroxymethyl-2-methylpyrimidine diphosphate. ATP + 4-Amino-2-methyl-5-(phosphooxymethyl)pyrimidine <=> ADP + 4-Amino-5-hydroxymethyl-2-methylpyrimidine diphosphate (R04509, EC 2.7.4.7). Catalysed by hydroxymethylpyrimidine/phosphomethylpyrimidine kinase: AXW84_22760.
5. 4-Amino-5-hydroxymethyl-2-methylpyrimidine diphosphate + 2-(2-Carboxy-4-methylthiazol-5-yl)ethyl phosphate => Thiamin monophosphate. 4-Amino-5-hydroxymethyl-2-methylpyrimidine diphosphate + 2-(2-Carboxy-4-methylthiazol-5-yl)ethyl phosphate <=> Thiamin monophosphate + Diphosphate + CO2 (R10712, EC 2.5.1.3). Catalysed by thiamine-phosphate pyrophosphorylase: AXW84_22765, AXW84_22785.
6. Thiamin monophosphate => Thiamin diphosphate. ATP + Thiamin monophosphate <=> ADP + Thiamin diphosphate (R00617, EC 2.7.4.16). Catalysed by thiamine-monophosphate kinase: AXW84_13530.

[Further reactions]
Uroporphyrinogen III => Precorrin 2. 2 S-Adenosyl-L-methionine + Uroporphyrinogen III <=> 2 S-Adenosyl-L-homocysteine + Precorrin 2 (R03194, EC 2.1.1.107). Catalysed by uroporphyrin-III C-methyltransferase: AXW84_09560.
Cobyrinate => Cob(II)yrinate a,c diamide. Cobyrinate + 2 L-Glutamine + 2 ATP + 2 H2O <=> Cob(II)yrinate a,c diamide + 2 L-Glutamate + 2 ADP + 2 Orthophosphate (R05815, EC 6.3.5.11). Catalysed by cobyrinic acid a,c-diamide synthase: AXW84_07480.
Hydrogenobyrinate => Hydrogenobyrinate a,c diamide. Hydrogenobyrinate + 2 L-Glutamine + 2 ATP + 2 H2O <=> Hydrogenobyrinate a,c diamide + 2 Orthophosphate + 2 L-Glutamate + 2 ADP (R05224, EC 6.3.5.9). Catalysed by cobyrinic acid a,c-diamide synthase: AXW84_07480.
L-Tyrosine => Iminoglycine. L-Tyrosine + S-Adenosyl-L-methionine + Reduced acceptor <=> Iminoglycine + 4-Cresol + 5'-Deoxyadenosine + L-Methionine + Acceptor (R10246, EC 4.1.99.19). Catalysed by 2-iminoacetate synthase: thiH (AXW84_22775).
2-Methoxy-6-all-trans-polyprenyl-1,4-benzoquinol => 5-Methoxy-2-methyl-3-(all-trans-polyprenyl)benzene-1,4-diol. S-Adenosyl-L-methionine + 2-Methoxy-6-all-trans-polyprenyl-1,4-benzoquinol <=> S-Adenosyl-L-homocysteine + 5-Methoxy-2-methyl-3-(all-trans-polyprenyl)benzene-1,4-diol (R09737, EC 2.1.1.201). Catalysed by demethylmenaquinone methyltransferase / 2-methoxy-6-polyprenyl-1,4-benzoquinol methylase: AXW84_08595.
Glycine => Iminoglycine. Glycine + Oxygen <=> Iminoglycine + Hydrogen peroxide (R07463, EC 1.4.3.19). Catalysed by glycine oxidase: AXW84_03105.
D-Fructose 6-phosphate => D-Mannose 6-phosphate. D-Mannose 6-phosphate <=> D-Fructose 6-phosphate (R00772, EC 5.3.1.8). Catalysed by mannose-6-phosphate isomerase: AXW84_15825, AXW84_20230.
UDP-glucose => UDP-glucuronate. UDP-glucose + H2O + 2 NAD+ <=> UDP-glucuronate + 2 NADH + 2 H+ (R00286, EC 1.1.1.22). Catalysed by UDPglucose 6-dehydrogenase: AXW84_04390.
L-Gulonate => L-Gulono-1,4-lactone. L-Gulono-1,4-lactone + H2O <=> L-Gulonate (R02933, EC 3.1.1.17). Catalysed by gluconolactonase: AXW84_07900.
2-Oxo-3-hydroxy-4-phosphobutanoate <=> O-Phospho-4-hydroxy-L-threonine. O-Phospho-4-hydroxy-L-threonine + 2-Oxoglutarate <=> 2-Oxo-3-hydroxy-4-phosphobutanoate + L-Glutamate (R05085, EC 2.6.1.52). Catalysed by phosphoserine aminotransferase: AXW84_08640.
3-Amino-2-oxopropyl phosphate => Pyridoxine phosphate. 3-Amino-2-oxopropyl phosphate + 1-Deoxy-D-xylulose 5-phosphate <=> Pyridoxine phosphate + Orthophosphate + 2 H2O (R05838, EC 2.6.99.2). Catalysed by pyridoxine 5-phosphate synthase: AXW84_02380.
Pyridoxine phosphate => Pyridoxal phosphate. Pyridoxine phosphate + Oxygen <=> Hydrogen peroxide + Pyridoxal phosphate (R00278, EC 1.4.3.5). Catalysed by pyridoxamine 5'-phosphate oxidase: AXW84_09160.
Thiamin monophosphate => Thiamine. Thiamin monophosphate + H2O <=> Thiamine + Orthophosphate (R02135, EC 3.1.3.1). Catalysed by alkaline phosphatase: AXW84_09835.
Pimeloyl-[acyl-carrier protein] => 8-Amino-7-oxononanoate. Pimeloyl-[acyl-carrier protein] + L-Alanine <=> 8-Amino-7-oxononanoate + Acyl-carrier protein + CO2 (R10124, EC 2.3.1.47). Catalysed by 8-amino-7-oxononanoate synthase: AXW84_19990.
Pimeloyl-CoA => 8-Amino-7-oxononanoate. Pimeloyl-CoA + L-Alanine <=> 8-Amino-7-oxononanoate + CoA + CO2 (R03210, EC 2.3.1.47). Catalysed by 8-amino-7-oxononanoate synthase: AXW84_19990.
Phosphoenolpyruvate => (2R)-O-Phospho-3-sulfolactate. (2R)-O-Phospho-3-sulfolactate <=> Sulfite + Phosphoenolpyruvate (R07476, EC 4.4.1.19). Catalysed by phosphosulfolactate synthase: AXW84_18180.
(2R)-O-Phospho-3-sulfolactate => (2R)-3-Sulfolactate. (2R)-O-Phospho-3-sulfolactate + H2O <=> (2R)-3-Sulfolactate + Orthophosphate (R05789, EC 3.1.3.71). Catalysed by 2-phosphosulfolactate phosphatase: AXW84_16035.
GTP => (8S)-3',8-Cyclo-7,8-dihydroguanosine 5'-triphosphate. GTP + S-Adenosyl-L-methionine + Reduced acceptor <=> (8S)-3',8-Cyclo-7,8-dihydroguanosine 5'-triphosphate + 5'-Deoxyadenosine + L-Methionine + Acceptor (R09394, EC 4.1.99.22). Catalysed by GTP 3',8-cyclase: AXW84_00495.
(8S)-3',8-Cyclo-7,8-dihydroguanosine 5'-triphosphate => Precursor Z. (8S)-3',8-Cyclo-7,8-dihydroguanosine 5'-triphosphate + H2O <=> Precursor Z + Diphosphate (R11372, EC 4.6.1.17). Catalysed by cyclic pyranopterin monophosphate synthase: AXW84_00475.
Adenylated molybdopterin => Molybdoenzyme molybdenum cofactor. Adenylated molybdopterin + Molybdate <=> Molybdoenzyme molybdenum cofactor + AMP + H2O (R09735, EC 2.10.1.1). Catalysed by molybdopterin molybdotransferase: AXW84_00470.
3-Aminopropanal => beta-Alanine. 3-Aminopropanal + NAD+ + H2O <=> beta-Alanine + NADH + H+ (R00904, EC 1.2.1.3). Catalysed by aldehyde dehydrogenase (NAD+): AXW84_02050.
Chorismate => 4-Amino-4-deoxychorismate. Chorismate + L-Glutamine <=> 4-Amino-4-deoxychorismate + L-Glutamate (R01716, EC 2.6.1.85). Catalysed by para-aminobenzoate synthetase component II: AXW84_02400; para-aminobenzoate synthetase component I: AXW84_11020.
Phylloquinone => Phylloquinol. Phylloquinone + NADH + H+ <=> Phylloquinol + NAD+ (R03816, EC 1.6.5.2). Catalysed by NAD(P)H dehydrogenase (quinone): AXW84_18195; NAD(P)H dehydrogenase (quinone): AXW84_11805, AXW84_19175.
Heme => Heme O. Heme + H2O + trans,trans-Farnesyl diphosphate <=> Heme O + Diphosphate (R07411, EC 2.5.1.141). Catalysed by heme o synthase: AXW84_15880.
GTP => 7,8-Dihydroneopterin 3'-triphosphate. GTP + H2O <=> 7,8-Dihydroneopterin 3'-triphosphate + Formate (R00424, EC 3.5.4.16). Catalysed by GTP cyclohydrolase IA: AXW84_16510.
7,8-Dihydroneopterin 3'-triphosphate => 6-Pyruvoyltetrahydropterin. 7,8-Dihydroneopterin 3'-triphosphate <=> 6-Pyruvoyltetrahydropterin + Triphosphate (R04286, EC 4.2.3.12). Catalysed by 6-pyruvoyltetrahydropterin/6-carboxytetrahydropterin synthase: AXW84_15005, AXW84_16505.
4-Methyl-5-(2-phosphooxyethyl)thiazole + 4-Amino-5-hydroxymethyl-2-methylpyrimidine diphosphate => Thiamin monophosphate. 4-Amino-5-hydroxymethyl-2-methylpyrimidine diphosphate + 4-Methyl-5-(2-phosphooxyethyl)thiazole <=> Diphosphate + Thiamin monophosphate (R03223, EC 2.5.1.3). Catalysed by thiamine-phosphate pyrophosphorylase: AXW84_22765, AXW84_22785.
Menaquinone => Menaquinol. Menaquinone + H+ + NADH <=> Menaquinol + NAD+ (R02964, EC 1.6.5.2). Catalysed by NAD(P)H dehydrogenase (quinone): AXW84_18195; NAD(P)H dehydrogenase (quinone): AXW84_11805, AXW84_19175.
NAD+ => NADP+. ATP + NAD+ <=> ADP + NADP+ (R00104, EC 2.7.1.23). Catalysed by NAD+ kinase: ppnK (AXW84_02420).
Dihydrofolate <=> Folate. Dihydrofolate + NAD+ <=> Folate + NADH + H+ (R02235, EC 1.5.1.3). Catalysed by dihydrofolate reductase: AXW84_13570.
Folate => Tetrahydrofolate. Tetrahydrofolate + 2 NAD+ <=> Folate + 2 NADH + 2 H+ (R00937, EC 1.5.1.3). Catalysed by dihydrofolate reductase: AXW84_13570.
Tetrahydrofolate <=> THF-L-glutamate. ATP + Tetrahydrofolate + L-Glutamate <=> ADP + Orthophosphate + THF-L-glutamate (R00942, EC 6.3.2.17). Catalysed by dihydrofolate synthase / folylpolyglutamate synthase: AXW84_09295.
Folate => Tetrahydrofolate. Tetrahydrofolate + 2 NADP+ <=> Folate + 2 NADPH + 2 H+ (R00940, EC 1.5.1.3). Catalysed by dihydrofolate reductase: AXW84_13570.
Dihydrofolate <=> Folate. Dihydrofolate + NADP+ <=> Folate + NADPH + H+ (R02236, EC 1.5.1.3). Catalysed by dihydrofolate reductase: AXW84_13570.
4-Amino-5-hydroxymethyl-2-methylpyrimidine => 4-Amino-2-methyl-5-(phosphooxymethyl)pyrimidine. ATP + 4-Amino-5-hydroxymethyl-2-methylpyrimidine <=> ADP + 4-Amino-2-methyl-5-(phosphooxymethyl)pyrimidine (R03471, EC 2.7.1.49). Catalysed by hydroxymethylpyrimidine/phosphomethylpyrimidine kinase: AXW84_22760.
Enzyme N6-(dihydrolipoyl)lysine <=> Enzyme N6-(lipoyl)lysine. Enzyme N6-(dihydrolipoyl)lysine + NAD+ <=> Enzyme N6-(lipoyl)lysine + NADH + H+ (R07618, EC 1.8.1.4). Catalysed by dihydrolipoyl dehydrogenase: AXW84_01595, AXW84_05650.
L-Methionine => S-Adenosyl-L-methionine. Orthophosphate + Diphosphate + S-Adenosyl-L-methionine <=> ATP + L-Methionine + H2O (R00177, EC 2.5.1.6). Catalysed by S-adenosylmethionine synthetase: AXW84_18130.
Nicotinamide => Nicotinate. Nicotinamide + H2O <=> Nicotinate + Ammonia (R01268, EC 3.5.1.19). Catalysed by nicotinamidase/pyrazinamidase: AXW84_12345.
Nicotinate => Nicotinate D-ribonucleotide. Nicotinate D-ribonucleotide + Diphosphate + ADP + Orthophosphate <=> Nicotinate + 5-Phospho-alpha-D-ribose 1-diphosphate + ATP + H2O + H+ (R01724, EC 6.3.4.21). Catalysed by nicotinate phosphoribosyltransferase: AXW84_01610.
Cob(I)alamin => Cobamide coenzyme. ATP + Cob(I)alamin <=> Triphosphate + Cobamide coenzyme (R01492, EC 2.5.1.17). Catalysed by cob(I)alamin adenosyltransferase: AXW84_07525, AXW84_16095.
3-(4-Hydroxyphenyl)pyruvate => Homogentisate. 3-(4-Hydroxyphenyl)pyruvate + Oxygen <=> Homogentisate + CO2 (R02521, EC 1.13.11.27). Catalysed by 4-hydroxyphenylpyruvate dioxygenase: AXW84_08395.
L-Cysteine => [Enzyme]-S-sulfanylcysteine. [Enzyme]-cysteine + L-Cysteine <=> [Enzyme]-S-sulfanylcysteine + L-Alanine (R07460, EC 2.8.1.7). Catalysed by cysteine desulfurase: AXW84_02505, AXW84_13615.
7,8-Dihydrobiopterin => Tetrahydrobiopterin. Tetrahydrobiopterin + NADP+ <=> 7,8-Dihydrobiopterin + NADPH + H+ (R11765, EC 1.5.1.3). Catalysed by dihydrofolate reductase: AXW84_13570.
THF-polyglutamate <=> THF-polyglutamate. ATP + THF-polyglutamate(n) + L-Glutamate <=> ADP + Orthophosphate + THF-polyglutamate(n+1) (R04241, EC 6.3.2.17). Catalysed by dihydrofolate synthase / folylpolyglutamate synthase: AXW84_09295.

The pathway described above: Biosynthesis of cofactors - Hymenobacter sp. PAMC 26628
KEGG pathway hyz01240
Class: Pathway map

[Modules complete in this genome]
Tetrahydrofolate biosynthesis, GTP => THF (M00126)
Adenine ribonucleotide biosynthesis, IMP => ADP,ATP (M00049)
Pyrimidine ribonucleotide biosynthesis, UMP => UDP/UTP,CDP/CTP (M00052)
C1-unit interconversion, prokaryotes (M00140)
Pantothenate biosynthesis, valine/L-aspartate => pantothenate (M00119)
Coenzyme A biosynthesis, pantothenate => CoA (M00120)
Heme biosynthesis, plants and bacteria, glutamate => heme (M00121)
Cobalamin biosynthesis, cobyrinate a,c-diamide => cobalamin (M00122)
Lipoic acid biosynthesis, plants and bacteria, octanoyl-ACP => dihydrolipoyl-E2/H (M00881)
NAD biosynthesis, tryptophan => quinolinate => NAD (M00912)
